Riboflavin metabolism in an organism or community that the file does not name
Subsystem of model_pulcherrima_curado_C4a_todas (saranicolesousa/S4WC), a genome-scale metabolic model of an organism or community that the file does not name. It holds 7 reactions and 7 genes.
The model file names no subsystems; reactions are grouped by the subsystem or pathway that their identifiers have in BiGG, VMH, KEGG or MetaCyc, so a group may be only a fragment of its pathway.

- GTP(4-) + 3 water => 2,5-diamino-4-hydroxy-6-(5-phosphonatoribosylamino)pyrimidine + formate + 2 H+ + diphosphate(3-) in the cytosol. GTP 7.8-8.9-dihydrolase (diphosphate-forming) (3.5.4.25), encoded by QBM88706.1.
- 2,5-diamino-4-hydroxy-6-(5-phosphonatoribosylamino)pyrimidine + H+ + NADPH(4-) => 2,5-diamino-6-(1-D-ribitylamino)pyrimidin-4(3H)-one 5'-phosphate(2-) + NADP(3-) in the cytosol. 2,5-diamino-6-(5-phospho-D-ribitylamino)pyrimidin-4(3H)-one:NADP+ 1'-oxidoreductase (1.1.1.302), encoded by QBM89110.1.
- 2,5-diamino-4-hydroxy-6-(5-phosphonatoribosylamino)pyrimidine + H+ + NADH(2-) => 2,5-diamino-6-(1-D-ribitylamino)pyrimidin-4(3H)-one 5'-phosphate(2-) + NAD(1-) in the cytosol. 2.5-diamino-6-(5-phospho-D-ribitylamino)pyrimidin-4(3H)-one:NAD+ 1'-oxidoreductase (1.1.1.302), encoded by QBM89110.1.
- D-ribulose 5-phosphate => (2S)-2-hydroxy-3-oxobutyl phosphate(2-) + formate + H+ in the cytosol. D-ribulose 5-phosphate formate-lyase (L-3.4-dihydroxybutan-2-one 4-phosphate-forming) (4.1.99.12), encoded by QBM89133.1.
- 5-amino-6-(D-ribitylamino)uracil + (2S)-2-hydroxy-3-oxobutyl phosphate(2-) <=> 6,7-dimethyl-8-(1-D-ribityl)lumazine(1-) + 2 water + H+ + hydrogenphosphate in the cytosol. 5-amino-6-(D-ribitylamino)uracil butanedionetransferase (2.5.1.78), encoded by QBM88430.1.
- 2 6,7-dimethyl-8-(1-D-ribityl)lumazine(1-) + H+ => 5-amino-6-(D-ribitylamino)uracil + riboflavin(1-) in the cytosol. 6.7-Dimethyl-8-(1-D-ribityl)lumazine:6.7-dimethyl-8-(1-D-ribityl)lumazine 2.3-butanediyltransferase (2.5.1.9), encoded by QBM89001.1.
- FMN(3-) + water => riboflavin(1-) + hydrogenphosphate in the extracellular. riboflavin-5-phosphate phosphohydrolase (3.1.3.2) (EC 3.1.3.102), encoded by QBM88928.1 or QBM87284.1.